Exchange and demand reactions in Plasmodium berghei ANKA
Subsystem of Plasmodium berghei ANKA_GCF_900002375.2.faa (wupeng1998/PEAR), a genome-scale metabolic model of Plasmodium berghei ANKA. It holds 6 reactions.

Boundary reactions, extracellular space, both ways: Trans 4 Hydroxy L proline; N-Acetyl-D-glucosamine 1-phosphate; Myo-Inositol; Quinate; Alpha,alpha'-Trehalose 6-phosphate.

Boundary reactions, cytosol, leaves the system: 4-Hydroxy-benzyl alcohol.